Cardiolipin Biosynthesis CL(13:0/i-17:0/i-18:0/22:0) (SMP0625653)

Organism: Rattus norvegicus
Category: Metabolite Pathway / Metabolic
Propagated by homology from SMP0198360

Summary
Cardiolipin (CL) is an important component of the inner mitochondrial membrane where it constitutes about 20% of the total lipid composition. It is essential for the optimal function of numerous enzymes that are involved in mitochondrial energy metabolism (Wikipedia). Cardiolipin biosynthesis occurs mainly in the mitochondria, but there also exists an alternative synthesis route for CDP-diacylglycerol that takes place in the endoplasmic reticulum. This second route may supplement this pathway. All membrane-localized enzymes are coloured dark green in the image. First, dihydroxyacetone phosphate (or glycerone phosphate) from glycolysis is used by the cytosolic enzyme glycerol-3-phosphate dehydrogenase [NAD(+)] to synthesize sn-glycerol 3-phosphate. Second, the mitochondrial outer membrane enzyme glycerol-3-phosphate acyltransferase esterifies an acyl-group to the sn-1 position of sn-glycerol 3-phosphate to form 1-acyl-sn-glycerol 3-phosphate (lysophosphatidic acid or LPA). Third, the enzyme 1-acyl-sn-glycerol-3-phosphate acyltransferase converts LPA into phosphatidic acid (PA or 1,2-diacyl-sn-glycerol 3-phosphate) by esterifying an acyl-group to the sn-2 position of the glycerol backbone. PA is then transferred to the inner mitochondrial membrane to continue cardiolipin synthesis. Fourth, magnesium-dependent phosphatidate cytidylyltransferase catalyzes the conversion of PA into CDP-diacylglycerol. Fifth, CDP-diacylglycerol--glycerol-3-phosphate 3-phosphatidyltransferase synthesizes phosphatidylglycerophosphate (PGP). Sixth, phosphatidylglycerophosphatase and protein-tyrosine phosphatase dephosphorylates PGP to form phosphatidylglycerol (PG). Last, cardiolipin synthase catalyzes the synthesis of cardiolipin by transferring a phosphatidyl group from a second CDP-diacylglycerol to PG. It requires a divalent metal cation cofactor.

References
PMID 15057822, PMID 22673903, PMID 15489334, PMID 15632090